GCA_900447045.1 (dienerlab/2026_strain_course): crotonyl-CoA/ethylmalonyl-CoA/hydroxybutyryl-CoA cycle (engineered)
Organism: an organism or community that the file does not name
6 reactions and 3 genes.

- H+ + O2 + strcoa → H2O2 + (2E)-Octadecenoyl-CoA in the cytosol. acyl-CoA oxidase (octadecanoyl-CoA), peroxisomal (EC 1.3.3.6), encoded by UAWH01000005_1_370.
- O2 + Palmitoyl-CoA → H2O2 + (2E)-Hexadecenoyl-CoA in the cytosol. acyl-CoA oxidase (hexadecanoyl-CoA), peroxisomal (EC 1.3.3.6), encoded by UAWH01000005_1_370.
- O2 + Myristoyl-CoA → H2O2 + (2E)-Tetradecenoyl-CoA in the cytosol. acyl-CoA oxidase (EC 1.3.3.6), encoded by UAWH01000005_1_370.
- O2 + Lauroyl-CoA → H2O2 + (2E)-Dodecenoyl-CoA in the cytosol. acyl-CoA oxidase (dodecanoyl-CoA), peroxisomal (EC 1.3.3.6), encoded by UAWH01000005_1_370.
- O2 + Decanoyl-CoA → H2O2 + (2E)-Decenoyl-CoA in the cytosol. acyl-CoA oxidase (decanoyl-CoA), peroxisomal (EC 1.3.3.6), encoded by UAWH01000005_1_370.
- H+ + NADPH + Succinyl-CoA ⇌ NADP + CoA + 4-Oxobutanoate in the cytosol. succinate-semialdehyde:NADP+ oxidoreductase (CoA-acylating) (EC 1.2.1.76), encoded by UAWH01000014_1_1135 or UAWH01000014_1_1146.